One subsystem of 1249653.3 (emmamglass/Bacterial_Pathogens_GENRE_Database), a genome-scale metabolic model of Ehrlichia chaffeensis str. Liberty: 37 reactions and 38 genes.
The model file names no subsystems; reactions are grouped by the subsystem or pathway that their identifiers have in BiGG, VMH, KEGG or MetaCyc, so a group may be only a fragment of its pathway.
Gene identifiers with a prefix, such as ech:ECH_0014, appear to be sequence matches in KEGG and can belong to other species.

- PPi -> dCTP in the cytosol. Deoxycytidine Triphosphate:Dna Deoxynucleotidyltransferase (Dna-Directed) (EC 2.7.7.7), encoded by ech:ECH_0014 or chon:NIES4102_40080 or gen:GM3709_3699 or ech:ECH_1010 or echa:ECHHL_0461 or echa:ECHHL_0949 or echl:ECHLIB_0151 or echj:ECHJAX_0230 or ech:ECH_0803 or ech:ECH_0080.
- H2O + H+ + dCTP <-> dUTP + NH3 in the cytosol. Dctp Deaminase (EC 3.5.4.13), encoded by ech:ECH_0296.
- ATP + dUDP <-> ADP + dUTP in the cytosol. Dudp Phosphotransferase (EC 2.7.4.6), encoded by echl:ECHLIB_0066.
- H2O + dUTP -> PPi + 2 H+ + dUMP in the cytosol. Dutp Pyrophosphatase (EC 3.6.1.19, 3.6.1.23), encoded by ech:ECH_0501.
- dUMP + H2O -> Deoxyuridine + Phosphate in the cytosol. 5'-Nucleotidase (Dump) (EC 3.1.3.5), encoded by echj:ECHJAX_0351.
- ATP + H+ + dUMP <-> ADP + dUDP in the cytosol. ATP:dUMP phosphotransferase (EC 2.7.4.4, 2.7.4.9), encoded by echl:ECHLIB_0868.
- UDP + trdrd <-> dUDP + H2O + trdox in the cytosol. 2'-Deoxyuridine 5'-diphosphate:oxidized-thioredoxin (EC 1.17.4.1), encoded by ech:ECH_0766 or ech:ECH_0459.
- NADPH + H+ + trdox <-> NADP + trdrd in the cytosol. Thioredoxin Reductase (Nadph) (EC 1.6.4.5, 1.8.1.9), encoded by ech:ECH_0735 or mkn:MKAN_27165 or ech:ECH_0649 or sali:L593_11230.
- CDP + trdrd <-> dCDP + H2O + trdox in the cytosol. 2'-Deoxycytidine diphosphate:oxidized-thioredoxin 2'-oxidoreductase (EC 1.17.4.1), encoded by ech:ECH_0766 or ech:ECH_0459.
- ATP + dCDP <-> ADP + dCTP in the cytosol. Dcdp Phosphotransferase (EC 2.7.4.6), encoded by echl:ECHLIB_0066.
- ATP + H+ + dCMP <-> ADP + dCDP in the cytosol. Cytidylate Kinase (EC 2.7.4.14, 2.7.4.25), encoded by ech:ECH_0403.
- FADH2 + 5-10-Methylenetetrahydrofolate + dUMP <-> FAD + Tetrahydrofolate + dTMP in the cytosol. 5,10-Methylenetetrahydrofolate,Nadph:Dump C-Methyltransferase (EC 2.1.1.148), encoded by echa:ECHHL_0266.
- dTMP + H2O -> Thymidine + Phosphate in the cytosol. 5'-nucleotidase (dTMP) (EC 3.1.3.35, 3.1.3.5), encoded by echj:ECHJAX_0351.
- ATP + H+ + dTMP <-> ADP + dTDP in the cytosol. Thymidylate Kinase (EC 2.7.4.12, 2.7.4.13, 2.7.4.9), encoded by echl:ECHLIB_0868.
- dTDP + ATP <-> ADP + TTP in the cytosol. Dtdp Phosphotransferase (EC 2.7.4.6), encoded by echl:ECHLIB_0066.
- PPi -> TTP in the cytosol. Deoxythymidine Triphosphate:Dna Deoxynucleotidyltransferase (Dna-Directed) (EC 2.7.7.7), encoded by ech:ECH_0014 or chon:NIES4102_40080 or gen:GM3709_3699 or ech:ECH_1010 or echa:ECHHL_0461 or echa:ECHHL_0949 or echl:ECHLIB_0151 or echj:ECHJAX_0230 or ech:ECH_0803 or ech:ECH_0080.
- Orotidylic acid + H+ -> CO2 + UMP in the cytosol. ODCase (EC 4.1.1.23), encoded by ech:ECH_0792.
- UMP + ATP + H+ <-> UDP + ADP in the cytosol. Ump Kinase (EC 2.7.4.14, 2.7.4.22, 2.7.4.4), encoded by ech:ECH_0266 or ech:ECH_0403.
- H2O + UMP -> Uridine + Phosphate in the cytosol. Rxnqt-4150 (EC 3.1.3.5), encoded by echj:ECHJAX_0351.
- PPi -> UTP in the cytosol. UTP:RNA uridylyltransferase (EC 2.7.7.48, 2.7.7.52, 2.7.7.6), encoded by ech:ECH_0951 or ech:ECH_0952 or echa:ECHHL_0371 or ech:ECH_0796.
- H2O + CTP + H+ <-> NH3 + UTP in the cytosol. CTP aminohydrolase (EC 3.5.4.13), encoded by ech:ECH_0296.
- H2O + ATP + L-Glutamine + UTP -> ADP + Phosphate + L-Glutamate + CTP + 2 H+ in the cytosol. CTP synthase (EC 6.3.4.2), encoded by ech:ECH_0171.
- ATP + CDP <-> ADP + CTP in the cytosol. ATP:CDP phosphotransferase (EC 2.7.4.6), encoded by echl:ECHLIB_0066.
- ATP + NH3 + UTP -> ADP + Phosphate + CTP + 2 H+ in the cytosol. Utp:Ammonia Ligase (Adp-Forming) (EC 6.3.4.2), encoded by ech:ECH_0171.
- ATP + UDP <-> ADP + UTP in the cytosol. ATP:UDP phosphotransferase (EC 2.7.4.6), encoded by echl:ECHLIB_0066.
- PPi -> CTP in the cytosol. Ctp:Rna Cytidylyltransferase (Dna-Directed) (EC 2.7.7.48, 2.7.7.6), encoded by ech:ECH_0951 or ech:ECH_0952 or echa:ECHHL_0371 or ech:ECH_0796.
- dCMP + H2O -> Deoxycytidine + Phosphate in the cytosol. 5'-Nucleotidase (Dcmp) (EC 3.1.3.-, 3.1.3.5), encoded by echj:ECHJAX_0351.
- H2O + CMP -> Cytidine + Phosphate in the cytosol. Cytidine-5'-Monophosphate Phosphohydrolase (EC 3.1.3.5, 3.1.3.91), encoded by echj:ECHJAX_0351.
- H2CO3 + H2O + 2 ATP + L-Glutamine -> 2 ADP + Phosphate + L-Glutamate + 2 H+ + Carbamoylphosphate in the cytosol. CARBPSYN-RXN (EC 6.3.5.5), encoded by ech:ECH_0378 or haxi:HAALTHF_04080n or ech:ECH_0503.
- L-Aspartate + Carbamoylphosphate -> N-Carbamoyl-L-aspartate + Phosphate + H+ in the cytosol. ASPCARBTRANS-RXN (EC 2.1.3.2), encoded by ech:ECH_0621.
- H+ + N-Carbamoyl-L-aspartate <-> H2O + S-Dihydroorotate in the cytosol. Dihydroorotase (EC 3.5.2.3), encoded by ech:ECH_0373.
- S-Dihydroorotate + Chinone <-> Orotate + Quinol in the cytosol. (S)-dihydroorotate:quinone oxidoreductase (EC 1.3.5.2), encoded by ech:ECH_0940.
- PPi + H+ + Orotidylic acid <-> PRPP + Orotate in the cytosol. OPRT (EC 2.4.2.10), encoded by ech:ECH_1108.
- 2'-Deoxy-5-hydroxymethylcytidine-5'-diphosphate + ATP <-> 2'-Deoxy-5-hydroxymethylcytidine-5'-triphosphate + ADP in the cytosol. Atp:2'-Deoxy-5-Hydroxymethylcytidine-5'-Diphosphate Phosphotransferase (EC 2.7.4.6), encoded by echl:ECHLIB_0066.
- Phosphate -> UDP in the cytosol. Polyribonucleotide:Phosphate Uridylyltransferase (EC 2.7.7.8), encoded by ech:ECH_0726.
- Phosphate -> CDP in the cytosol. Polyribonucleotide:Phosphate Cytidylyltransferase (EC 2.7.7.8), encoded by ech:ECH_0726.
- ATP + CMP + H+ <-> ADP + CDP in the cytosol. Cytidylate Kinase (EC 2.7.4.14, 2.7.4.25), encoded by ech:ECH_0403.

Subsystem: Pyrimidine metabolism